Cardiolipin Biosynthesis CL(18:1(8Z)/18:2(9Z,12Z)/20:4(5Z,8Z,11Z,14Z)/18:2(9Z,12Z)) (SMP0213832)

Organism: Homo sapiens
Category: Metabolite Pathway / Metabolic

Description:
Cardiolipin (CL) is an important component of the inner mitochondrial membrane where it constitutes about 20% of the total lipid composition. It is essential for the optimal function of numerous enzymes that are involved in mitochondrial energy metabolism (Wikipedia). Cardiolipin biosynthesis occurs mainly in the mitochondria, but there also exists an alternative synthesis route for CDP-diacylglycerol that takes place in the endoplasmic reticulum. This second route may supplement this pathway. All membrane-localized enzymes are coloured dark green in the image. First, dihydroxyacetone phosphate (or glycerone phosphate) from glycolysis is used by the cytosolic enzyme glycerol-3-phosphate dehydrogenase [NAD(+)] to synthesize sn-glycerol 3-phosphate. Second, the mitochondrial outer membrane enzyme glycerol-3-phosphate acyltransferase esterifies an acyl-group to the sn-1 position of sn-glycerol 3-phosphate to form 1-acyl-sn-glycerol 3-phosphate (lysophosphatidic acid or LPA). Third, the enzyme 1-acyl-sn-glycerol-3-phosphate acyltransferase converts LPA into phosphatidic acid (PA or 1,2-diacyl-sn-glycerol 3-phosphate) by esterifying an acyl-group to the sn-2 position of the glycerol backbone. PA is then transferred to the inner mitochondrial membrane to continue cardiolipin synthesis. Fourth, magnesium-dependent phosphatidate cytidylyltransferase catalyzes the conversion of PA into CDP-diacylglycerol. Fifth, CDP-diacylglycerol--glycerol-3-phosphate 3-phosphatidyltransferase synthesizes phosphatidylglycerophosphate (PGP). Sixth, phosphatidylglycerophosphatase and protein-tyrosine phosphatase dephosphorylates PGP to form phosphatidylglycerol (PG). Last, cardiolipin synthase catalyzes the synthesis of cardiolipin by transferring a phosphatidyl group from a second CDP-diacylglycerol to PG. It requires a divalent metal cation cofactor.

Proteins:
Glycerol-3-phosphate dehydrogenase [NAD(+)], cytoplasmic (GPD1, P21695); 1-Acyl-sn-glycerol-3-phosphate acyltransferase epsilon (AGPAT5, Q9NUQ2); Phosphatidate cytidylyltransferase 2 (CDS2, O95674); CDP-diacylglycerol--glycerol-3-phosphate 3-phosphatidyltransferase, mitochondrial (PGS1, Q32NB8); Phosphatidylglycerophosphatase and protein-tyrosine phosphatase 1 (PTPMT1, Q8WUK0); Cardiolipin synthase (CRLS1, Q9UJA2); Glycerol-3-phosphate acyltransferase

Genes in the diagram:
GPAM

Metabolites:
CDP-DG(20:4(5Z,8Z,11Z,14Z)/18:2(9Z,12Z)); Coenzyme A; Cytidine monophosphate; Cytidine triphosphate; Dihydroxyacetone phosphate; Glycerol 3-phosphate; Hydrogen Ion; Linoleoyl-CoA; NAD; NADH; PG(16:0/16:0); Phosphate; Pyrophosphate; Water

Reactions among these elements:
1. Dihydroxyacetone phosphate + NADH => Glycerol 3-phosphate + NAD; enzyme: Glycerol-3-phosphate dehydrogenase [NAD(+)], cytoplasmic (GPD1)

References:
PMID 16678169, PMID 21173190, PMID 22409430, PMID 18238778, PMID 24549054, PMID 7772607, PMID 14702039, PMID 17974005